One subsystem of M6_S346.asm1 (Gibbons-Lab/2023_cdiff_venturelli), a genome-scale metabolic model of an organism or community that the file does not name: 4 reactions and 1 gene.
The model file names no subsystems; reactions are grouped by the subsystem or pathway that their identifiers have in BiGG, VMH, KEGG or MetaCyc, so a group may be only a fragment of its pathway.

1. Betaine-aldehyde dehydrogenase, EC 1.2.1.8
   Betaine aldehyde + H2O + Nicotinamide adenine dinucleotide phosphate → Glycine betaine + 2 H+ + Nicotinamide adenine dinucleotide phosphate - reduced  (cytosol)
   Rhea 30067, 30068; KEGG R02566; MetaNetX MNXR96238

2. Creatinase
   Creatine cytosol + H2O → Sarcosine + Urea  (cytosol)
   Genes: M6_S346_k141_59_334

3. Sarcosine oxidase  tetrahydrofolate dependent
   O2 + Sarcosine + 5,6,7,8-Tetrahydrofolate → Glycine + Hydrogen peroxide + 5,10-Methylenetetrahydrofolate  (cytosol)

4. Gamma glutamyl gamma aminobutyric acid dehydrogenase
   Gamma-glutamyl-gamma-butyraldehyde + H2O + Nicotinamide adenine dinucleotide ⇌ Gamma-glutamyl-gamma aminobutyric acid + 2 H+ + Nicotinamide adenine dinucleotide - reduced  (cytosol)

Subsystem: Alternate Carbon and Nitrogen source, Amines and Polyamines Metabolism